Path2Models BMID000000142548: Carbon fixation in photosynthetic organisms
Organism: Lactobacillus plantarum ZJ316
14 reactions and 13 genes.
The model assigns no subsystems; reactions are grouped by the KEGG pathway of their KEGG reaction, so a group may be only a fragment of its pathway. Arrows are two-way because the pipeline did not curate directions.

1. D-fructose-1,6-bisphosphate D-glyceraldehyde-3-phosphate-lyase (glycerone-phosphate-forming) (MNXR2184_i), EC 4.1.2.13
   D-fructofuranose 1,6-bisphosphate(4-) <-> D-glyceraldehyde 3-phosphate + glycerone phosphate  (intracellular)
   Genes: zj316_0523

2. D-glyceraldehyde-3-phosphate:NAD+ oxidoreductase (phosphorylating) (MNXR2549_i), EC 1.2.1.12, 1.2.1.13, 1.2.1.59
   H(+) + NADH(2-) + 3-phosphonato-D-glyceroyl phosphate(4-) <-> D-glyceraldehyde 3-phosphate + NAD(+) + phosphate  (intracellular)
   Genes: zj316_0846

3. D-glyceraldehyde-3-phosphate aldose-ketose-isomerase (MNXR5115_i), EC 5.3.1.1
   glycerone phosphate <-> D-glyceraldehyde 3-phosphate  (intracellular)
   Genes: zj316_0848

4. Sedoheptulose-7-phosphate:D-glyceraldehyde-3-phosphate glycolaldehyde transferase (MNXR56324_i), EC 2.2.1.1
   sedoheptulose 7-phosphate(2-) + D-glyceraldehyde 3-phosphate <-> D-xylulose 5-phosphate(2-) + D-ribose 5-phosphate  (intracellular)
   Genes: zj316_0152 or zj316_1118

5. D-ribose-5-phosphate aldose-ketose-isomerase (MNXR55894_i), EC 5.3.1.20, 5.3.1.6
   D-ribulose 5-phosphate(2-) <-> D-ribose 5-phosphate  (intracellular)
   Genes: zj316_0544 or zj316_0737

6. D-Ribulose-5-phosphate 3-epimerase (MNXR4653_i), EC 5.1.3.1
   D-xylulose 5-phosphate(2-) <-> D-ribulose 5-phosphate(2-)  (intracellular)
   Genes: zj316_1615

7. D-Fructose 6-phosphate:D-glyceraldehyde-3-phosphate glycolaldehyde transferase (MNXR35646_i), EC 2.2.1.1
   D-xylulose 5-phosphate(2-) + D-erythrose 4-phosphate(2-) <-> D-glyceraldehyde 3-phosphate + beta-D-fructofuranose 6-phosphate(2-)  (intracellular)
   Genes: zj316_0152 or zj316_1118

8. D-glyceraldehyde-3-phosphate:NADP+ oxidoreductase (phosphorylating) (MNXR2550_i), EC 1.2.1.13, 1.2.1.59
   H(+) + 3-phosphonato-D-glyceroyl phosphate(4-) + NADPH <-> NADP(+) + D-glyceraldehyde 3-phosphate + phosphate  (intracellular)
   Genes: zj316_0846

9. D-Fructose-1,6-bisphosphate 1-phosphohydrolase (MNXR39683_i), EC 3.1.3.11
   H2O + D-fructofuranose 1,6-bisphosphate(4-) <-> beta-D-fructofuranose 6-phosphate(2-) + phosphate  (intracellular)
   Genes: zj316_1873

10. (S)-malate:NAD+ oxidoreductase (decarboxylating) (MNXR3470_i), EC 1.1.1.38, 1.1.1.39, 1.1.1.40, 4.1.1.3
   NAD(+) + (S)-malate <-> NADH(2-) + CO(2) + pyruvate  (intracellular)
   Genes: zj316_1136 or zj316_1153

11. ATP:oxaloacetate carboxy-lyase (transphosphorylating;phosphoenolpyruvate-forming) (MNXR4383_i), EC 4.1.1.49
   CO(2) + ADP + phosphoenolpyruvate <-> ATP + oxaloacetate  (intracellular)
   Genes: zj316_0056

12. phosphate:oxaloacetate carboxy-lyase (adding phosphate;phosphoenolpyruvate-forming) (MNXR4381_i), EC 4.1.1.31
   H(+) + oxaloacetate + phosphate <-> CO(2) + H2O + phosphoenolpyruvate  (intracellular)
   Genes: zj316_0056

13. Sedoheptulose 1,7-bisphosphate D-glyceraldehyde-3-phosphate-lyase (MNXR2186_i), EC 4.1.2.-, 4.1.2.13
   D-erythrose 4-phosphate(2-) + glycerone phosphate <-> sedoheptulose 1,7-bisphosphate(4-)  (intracellular)
   Genes: zj316_0523

14. ATP:3-phospho-D-glycerate 1-phosphotransferase (MNXR4189_i), EC 2.7.2.3
   3-phosphonato-D-glyceroyl phosphate(4-) + ADP <-> 3-phospho-D-glycerate + ATP  (intracellular)
   Genes: zj316_0847

Genes: zj316_0523, zj316_0846, zj316_0848, zj316_0847, zj316_0056, zj316_0152, zj316_1118, zj316_0544, zj316_0737, zj316_1615, zj316_1136, zj316_1153, zj316_1873